A KEGG organism pathway
Organism: Cognatishimia activa (Prokaryotes > Bacteria > Alphaproteobacteria > Cognatishimia)
Derived from the reference map by orthology, which does not show that the pathway is active here.
Only part of this genome's gene assignments is listed here. (part 1 of 2)

Reaction sequence 1 (genes listed for only part of it)
1. Pyruvate <=> (S)-2-Acetolactate. (S)-2-Acetolactate + CO2 <=> 2 Pyruvate (R00226, EC 2.2.1.6). Catalysed by acetolactate synthase I/III small subunit: ilvN (HZ995_14415).
2. (S)-2-Acetolactate <=> 3-Hydroxy-3-methyl-2-oxobutanoic acid (R05071, EC 1.1.1.86). Catalysed by ketol-acid reductoisomerase: ilvC (HZ995_02465).
3. 3-Hydroxy-3-methyl-2-oxobutanoic acid <=> (R)-2,3-Dihydroxy-3-methylbutanoate. (R)-2,3-Dihydroxy-3-methylbutanoate + NADP+ <=> 3-Hydroxy-3-methyl-2-oxobutanoic acid + NADPH + H+ (R04440, EC 1.1.1.86). Catalysed by ketol-acid reductoisomerase: ilvC.
* Alternative to steps 2-3: (S)-2-Acetolactate => (R)-2,3-Dihydroxy-3-methylbutanoate. (R)-2,3-Dihydroxy-3-methylbutanoate + NADP+ <=> (S)-2-Acetolactate + NADPH + H+ (R04439, EC 1.1.1.86). Catalysed by ketol-acid reductoisomerase: ilvC.
4. (R)-2,3-Dihydroxy-3-methylbutanoate <=> 3-Methyl-2-oxobutanoic acid. (R)-2,3-Dihydroxy-3-methylbutanoate <=> 3-Methyl-2-oxobutanoic acid + H2O (R04441, EC 4.2.1.9). Catalysed by dihydroxy-acid dehydratase: ilvD (HZ995_10175).
5. 3-Methyl-2-oxobutanoic acid <=> L-Valine. Reaction R01214.
6. New starting compound: 2-Oxobutanoate <=> (S)-2-Aceto-2-hydroxybutanoate. Pyruvate + 2-Oxobutanoate <=> (S)-2-Aceto-2-hydroxybutanoate + CO2 (R08648, EC 2.2.1.6). Catalysed by acetolactate synthase I/III small subunit: ilvN.
7. (S)-2-Aceto-2-hydroxybutanoate <=> (R)-3-Hydroxy-3-methyl-2-oxopentanoate (R05069, EC 1.1.1.86). Catalysed by ketol-acid reductoisomerase: ilvC.
8. (R)-3-Hydroxy-3-methyl-2-oxopentanoate <=> (R)-2,3-Dihydroxy-3-methylpentanoate. (R)-2,3-Dihydroxy-3-methylpentanoate + NADP+ <=> (R)-3-Hydroxy-3-methyl-2-oxopentanoate + NADPH + H+ (R05068, EC 1.1.1.86). Catalysed by ketol-acid reductoisomerase: ilvC.
9. (R)-2,3-Dihydroxy-3-methylpentanoate <=> (S)-3-Methyl-2-oxopentanoic acid. (R)-2,3-Dihydroxy-3-methylpentanoate <=> (S)-3-Methyl-2-oxopentanoic acid + H2O (R05070, EC 4.2.1.9). Catalysed by dihydroxy-acid dehydratase: ilvD.
10. (S)-3-Methyl-2-oxopentanoic acid <=> L-Isoleucine. Reaction R02199.

Reaction sequence 2 (genes listed for only part of it)
1. Phosphoenolpyruvate + D-Erythrose 4-phosphate <=> 2-Dehydro-3-deoxy-D-arabino-heptonate 7-phosphate. Reaction R01826.
2. 2-Dehydro-3-deoxy-D-arabino-heptonate 7-phosphate <=> 3-Dehydroquinate. 2-Dehydro-3-deoxy-D-arabino-heptonate 7-phosphate <=> 3-Dehydroquinate + Orthophosphate (R03083, EC 4.2.3.4). Catalysed by 3-dehydroquinate synthase: HZ995_15345.
3. 3-Dehydroquinate <=> 3-Dehydroshikimate. 3-Dehydroquinate <=> 3-Dehydroshikimate + H2O (R03084, EC 4.2.1.10). Catalysed by 3-dehydroquinate dehydratase II: aroQ (HZ995_14360).
4. 3-Dehydroshikimate <=> Shikimate. Reaction R02413.
5. Shikimate <=> Shikimate 3-phosphate. Reaction R02412.
6. Shikimate 3-phosphate <=> 5-O-(1-Carboxyvinyl)-3-phosphoshikimate. Phosphoenolpyruvate + Shikimate 3-phosphate <=> Orthophosphate + 5-O-(1-Carboxyvinyl)-3-phosphoshikimate (R03460, EC 2.5.1.19). Catalysed by 3-phosphoshikimate 1-carboxyvinyltransferase: aroA (HZ995_10970).
7. 5-O-(1-Carboxyvinyl)-3-phosphoshikimate <=> Chorismate. 5-O-(1-Carboxyvinyl)-3-phosphoshikimate <=> Chorismate + Orthophosphate (R01714, EC 4.2.3.5). Catalysed by chorismate synthase: aroC (HZ995_05630).

Reaction sequence 3
1. D-Glucose 1-phosphate <=> dTDP-glucose. dTTP + D-Glucose 1-phosphate <=> Diphosphate + dTDP-glucose (R02328, EC 2.7.7.24). Catalysed by glucose-1-phosphate thymidylyltransferase: rfbA (HZ995_11995).
2. dTDP-glucose <=> dTDP-4-oxo-6-deoxy-D-glucose. dTDP-glucose <=> dTDP-4-oxo-6-deoxy-D-glucose + H2O (R06513, EC 4.2.1.46). Catalysed by dTDP-glucose 4,6-dehydratase: rfbB (HZ995_11975).
3. dTDP-4-oxo-6-deoxy-D-glucose <=> dTDP-4-dehydro-beta-L-rhamnose (R06514, EC 5.1.3.13). Catalysed by dTDP-4-dehydrorhamnose 3,5-epimerase: rfbC (HZ995_11970).
4. dTDP-4-dehydro-beta-L-rhamnose <=> dTDP-L-rhamnose. dTDP-L-rhamnose + NADP+ <=> dTDP-4-dehydro-beta-L-rhamnose + NADPH + H+ (R02777, EC 1.1.1.133). Catalysed by dTDP-4-dehydrorhamnose reductase: rfbD (HZ995_11980).

Reaction sequence 4 (genes listed for only part of it)
1. Chorismate <=> Anthranilate. Reaction R00985 or R00986.
2. Anthranilate <=> N-(5-Phospho-D-ribosyl)anthranilate. N-(5-Phospho-D-ribosyl)anthranilate + Diphosphate <=> Anthranilate + 5-Phospho-alpha-D-ribose 1-diphosphate (R01073, EC 2.4.2.18). Catalysed by anthranilate phosphoribosyltransferase: trpD (HZ995_13360).
3. N-(5-Phospho-D-ribosyl)anthranilate <=> 1-(2-Carboxyphenylamino)-1-deoxy-D-ribulose 5-phosphate. Reaction R03509.
4. 1-(2-Carboxyphenylamino)-1-deoxy-D-ribulose 5-phosphate <=> Indoleglycerol phosphate. 1-(2-Carboxyphenylamino)-1-deoxy-D-ribulose 5-phosphate <=> Indoleglycerol phosphate + CO2 + H2O (R03508, EC 4.1.1.48). Catalysed by indole-3-glycerol phosphate synthase: trpC (HZ995_13350).
5. Indoleglycerol phosphate <=> L-Tryptophan. L-Serine + Indoleglycerol phosphate <=> L-Tryptophan + D-Glyceraldehyde 3-phosphate + H2O (R02722, EC 4.2.1.20). Catalysed by tryptophan synthase beta chain: trpB (HZ995_11025).

Reaction sequence 5 (genes listed for only part of it)
1. 3-Methyl-2-oxobutanoic acid + Acetyl-CoA <=> alpha-Isopropylmalate. Reaction R01213.
2. alpha-Isopropylmalate <=> (2R,3S)-3-Isopropylmalate. alpha-Isopropylmalate <=> 2-Isopropylmaleate + H2O (R03968, EC 4.2.1.33). Catalysed by 3-isopropylmalate/(R)-2-methylmalate dehydratase large subunit: leuC (HZ995_05155); 3-isopropylmalate/(R)-2-methylmalate dehydratase small subunit: leuD (HZ995_05160). Then: (2R,3S)-3-Isopropylmalate <=> 2-Isopropylmaleate + H2O (R04001, EC 4.2.1.33). Catalysed by 3-isopropylmalate/(R)-2-methylmalate dehydratase large subunit: leuC; 3-isopropylmalate/(R)-2-methylmalate dehydratase small subunit: leuD.
3. (2R,3S)-3-Isopropylmalate => 4-Methyl-2-oxopentanoate. (2R,3S)-3-Isopropylmalate + NAD+ <=> (2S)-2-Isopropyl-3-oxosuccinate + NADH + H+ (R04426, EC 1.1.1.85). Catalysed by 3-isopropylmalate dehydrogenase: HZ995_04505, leuB (HZ995_05170). Then: 4-Methyl-2-oxopentanoate + CO2 <=> (2S)-2-Isopropyl-3-oxosuccinate (R01652). Non-enzymatic.

Reaction sequence 6
1. L-Serine <=> O-Acetyl-L-serine. L-Serine + Acetyl-CoA <=> O-Acetyl-L-serine + CoA (R00586, EC 2.3.1.30). Catalysed by serine O-acetyltransferase: cysE (HZ995_13040).
2. O-Acetyl-L-serine + Hydrogen sulfide <=> L-Cysteine. O-Acetyl-L-serine + Hydrogen sulfide <=> L-Cysteine + Acetate (R00897, EC 2.5.1.47). Catalysed by cysteine synthase: HZ995_14270.

Reaction sequence 7 (genes listed for only part of it)
1. D-Glyceraldehyde 3-phosphate + Pyruvate <=> 1-Deoxy-D-xylulose 5-phosphate. Pyruvate + D-Glyceraldehyde 3-phosphate <=> 1-Deoxy-D-xylulose 5-phosphate + CO2 (R05636, EC 2.2.1.7). Catalysed by 1-deoxy-D-xylulose-5-phosphate synthase: HZ995_05580.
2. 1-Deoxy-D-xylulose 5-phosphate <=> 2-C-Methyl-D-erythritol 4-phosphate. 2-C-Methyl-D-erythritol 4-phosphate + NADP+ <=> 1-Deoxy-D-xylulose 5-phosphate + NADPH + H+ (R05688, EC 1.1.1.267). Catalysed by 1-deoxy-D-xylulose-5-phosphate reductoisomerase: HZ995_15280.
3. 2-C-Methyl-D-erythritol 4-phosphate <=> 4-(Cytidine 5'-diphospho)-2-C-methyl-D-erythritol. 2-C-Methyl-D-erythritol 4-phosphate + CTP <=> 4-(Cytidine 5'-diphospho)-2-C-methyl-D-erythritol + Diphosphate (R05633, EC 2.7.7.60). Catalysed by 2-C-methyl-D-erythritol 4-phosphate cytidylyltransferase / 2-C-methyl-D-erythritol 2,4-cyclodiphosphate synthase: HZ995_15045.
4. 4-(Cytidine 5'-diphospho)-2-C-methyl-D-erythritol <=> 2-Phospho-4-(cytidine 5'-diphospho)-2-C-methyl-D-erythritol. 4-(Cytidine 5'-diphospho)-2-C-methyl-D-erythritol + ATP <=> 2-Phospho-4-(cytidine 5'-diphospho)-2-C-methyl-D-erythritol + ADP (R05634, EC 2.7.1.148). Catalysed by 4-diphosphocytidyl-2-C-methyl-D-erythritol kinase: HZ995_03805.
5. 2-Phospho-4-(cytidine 5'-diphospho)-2-C-methyl-D-erythritol <=> 2-C-Methyl-D-erythritol 2,4-cyclodiphosphate. 2-Phospho-4-(cytidine 5'-diphospho)-2-C-methyl-D-erythritol <=> 2-C-Methyl-D-erythritol 2,4-cyclodiphosphate + CMP (R05637, EC 4.6.1.12). Catalysed by 2-C-methyl-D-erythritol 4-phosphate cytidylyltransferase / 2-C-methyl-D-erythritol 2,4-cyclodiphosphate synthase: HZ995_15045.
6. 2-C-Methyl-D-erythritol 2,4-cyclodiphosphate <=> 1-Hydroxy-2-methyl-2-butenyl 4-diphosphate. 2-C-Methyl-D-erythritol 2,4-cyclodiphosphate + 2 Reduced ferredoxin <=> 1-Hydroxy-2-methyl-2-butenyl 4-diphosphate + H2O + 2 Oxidized ferredoxin (R08689, EC 1.17.7.1). Catalysed by (E)-4-hydroxy-3-methylbut-2-enyl-diphosphate synthase: ispG (HZ995_14450). Alternatively: 1-Hydroxy-2-methyl-2-butenyl 4-diphosphate + H2O + Oxidized flavodoxin <=> 2-C-Methyl-D-erythritol 2,4-cyclodiphosphate + Reduced flavodoxin (R10859, EC 1.17.7.3). Catalysed by (E)-4-hydroxy-3-methylbut-2-enyl-diphosphate synthase: ispG.
7. 1-Hydroxy-2-methyl-2-butenyl 4-diphosphate <=> Isopentenyl diphosphate. 1-Hydroxy-2-methyl-2-butenyl 4-diphosphate + 2 Reduced ferredoxin + 2 H+ <=> Isopentenyl diphosphate + 2 Oxidized ferredoxin + H2O (R05884, EC 1.17.7.4). Catalysed by 4-hydroxy-3-methylbut-2-en-1-yl diphosphate reductase: ispH (HZ995_08710).
8. Isopentenyl diphosphate <=> Dimethylallyl diphosphate. Reaction R01123.

Reaction sequence 8 (genes listed for only part of it)
1. L-Aspartate <=> 4-Phospho-L-aspartate. ATP + L-Aspartate <=> ADP + 4-Phospho-L-aspartate (R00480, EC 2.7.2.4). Catalysed by aspartate kinase: HZ995_15950.
2. 4-Phospho-L-aspartate <=> L-Aspartate 4-semialdehyde. L-Aspartate 4-semialdehyde + Orthophosphate + NADP+ <=> 4-Phospho-L-aspartate + NADPH + H+ (R02291, EC 1.2.1.11). Catalysed by aspartate-semialdehyde dehydrogenase: HZ995_08465.
3. L-Aspartate 4-semialdehyde <=> (2S,4S)-4-Hydroxy-2,3,4,5-tetrahydrodipicolinate. L-Aspartate 4-semialdehyde + Pyruvate <=> (2S,4S)-4-Hydroxy-2,3,4,5-tetrahydrodipicolinate + H2O (R10147, EC 4.3.3.7). Catalysed by 4-hydroxy-tetrahydrodipicolinate synthase: HZ995_07660, HZ995_08880.
4. (2S,4S)-4-Hydroxy-2,3,4,5-tetrahydrodipicolinate <=> 2,3,4,5-Tetrahydrodipicolinate. 2,3,4,5-Tetrahydrodipicolinate + NAD+ + H2O <=> (2S,4S)-4-Hydroxy-2,3,4,5-tetrahydrodipicolinate + NADH + H+ (R04198, EC 1.17.1.8). Catalysed by 4-hydroxy-tetrahydrodipicolinate reductase: HZ995_07490. Alternatively: 2,3,4,5-Tetrahydrodipicolinate + NADP+ + H2O <=> (2S,4S)-4-Hydroxy-2,3,4,5-tetrahydrodipicolinate + NADPH + H+ (R04199, EC 1.17.1.8). Catalysed by 4-hydroxy-tetrahydrodipicolinate reductase: HZ995_07490.
5. 2,3,4,5-Tetrahydrodipicolinate <=> LL-2,6-Diaminoheptanedioate. Reaction R07613.
6. LL-2,6-Diaminoheptanedioate <=> meso-2,6-Diaminoheptanedioate (R02735, EC 5.1.1.7). Catalysed by diaminopimelate epimerase: HZ995_07940.
7. meso-2,6-Diaminoheptanedioate <=> L-Lysine. meso-2,6-Diaminoheptanedioate <=> L-Lysine + CO2 (R00451, EC 4.1.1.20). Catalysed by diaminopimelate decarboxylase: lysA (HZ995_03730).

Reaction sequence 9 (genes listed for only part of it)
1. 5-Phospho-alpha-D-ribose 1-diphosphate <=> 1-(5-Phospho-D-ribosyl)-ATP. Reaction R01071.
2. 1-(5-Phospho-D-ribosyl)-ATP <=> Phosphoribosyl-AMP. Reaction R04035.
3. Phosphoribosyl-AMP <=> 5-(5-Phospho-D-ribosylaminoformimino)-1-(5-phosphoribosyl)-imidazole-4-carboxamide. Phosphoribosyl-AMP + H2O <=> 5-(5-Phospho-D-ribosylaminoformimino)-1-(5-phosphoribosyl)-imidazole-4-carboxamide (R04037, EC 3.5.4.19). Catalysed by phosphoribosyl-AMP cyclohydrolase: hisI (HZ995_15205).
4. 5-(5-Phospho-D-ribosylaminoformimino)-1-(5-phosphoribosyl)-imidazole-4-carboxamide <=> N-(5'-Phospho-D-1'-ribulosylformimino)-5-amino-1-(5''-phospho-D-ribosyl)-4-imidazolecarboxamide (R04640, EC 5.3.1.16). Catalysed by phosphoribosylformimino-5-aminoimidazole carboxamide ribotide isomerase: hisA (HZ995_10575).
5. N-(5'-Phospho-D-1'-ribulosylformimino)-5-amino-1-(5''-phospho-D-ribosyl)-4-imidazolecarboxamide <=> D-erythro-1-(Imidazol-4-yl)glycerol 3-phosphate. N-(5'-Phospho-D-1'-ribulosylformimino)-5-amino-1-(5''-phospho-D-ribosyl)-4-imidazolecarboxamide + L-Glutamine <=> D-erythro-1-(Imidazol-4-yl)glycerol 3-phosphate + 1-(5'-Phosphoribosyl)-5-amino-4-imidazolecarboxamide + L-Glutamate (R04558, EC 4.3.2.10). Catalysed by imidazole glycerol-phosphate synthase subunit HisF: hisF (HZ995_10565); imidazole glycerol-phosphate synthase subunit HisH: hisH (HZ995_10585).
6. D-erythro-1-(Imidazol-4-yl)glycerol 3-phosphate <=> 3-(Imidazol-4-yl)-2-oxopropyl phosphate. D-erythro-1-(Imidazol-4-yl)glycerol 3-phosphate <=> 3-(Imidazol-4-yl)-2-oxopropyl phosphate + H2O (R03457, EC 4.2.1.19). Catalysed by imidazoleglycerol-phosphate dehydratase: hisB (HZ995_10600).
7. 3-(Imidazol-4-yl)-2-oxopropyl phosphate <=> L-Histidinol phosphate. Reaction R03243.
8. L-Histidinol phosphate <=> L-Histidinol. Reaction R03013.
9. L-Histidinol <=> L-Histidinal. L-Histidinol + NAD+ <=> L-Histidinal + NADH + H+ (R03012, EC 1.1.1.23). Catalysed by histidinol dehydrogenase: hisD (HZ995_09925).
10. L-Histidinal <=> L-Histidine. L-Histidinal + H2O + NAD+ <=> L-Histidine + NADH + H+ (R01163, EC 1.1.1.23). Catalysed by histidinol dehydrogenase: hisD.

Reaction sequence 10 (genes listed for only part of it)
1. L-Glutamate <=> L-Glutamyl-tRNA(Glu). Reaction R05578.
2. L-Glutamyl-tRNA(Glu) <=> (S)-4-Amino-5-oxopentanoate. Reaction R04109.
3. (S)-4-Amino-5-oxopentanoate <=> 5-Aminolevulinate. 5-Aminolevulinate <=> (S)-4-Amino-5-oxopentanoate (R02272, EC 5.4.3.8). Catalysed by glutamate-1-semialdehyde 2,1-aminomutase: HZ995_06925.
4. 5-Aminolevulinate <=> Porphobilinogen. 2 5-Aminolevulinate <=> Porphobilinogen + 2 H2O (R00036, EC 4.2.1.24). Catalysed by porphobilinogen synthase: hemB (HZ995_14975).
5. Porphobilinogen <=> Hydroxymethylbilane. 4 Porphobilinogen + H2O <=> Hydroxymethylbilane + 4 Ammonia (R00084, EC 2.5.1.61). Catalysed by hydroxymethylbilane synthase: hemC (HZ995_04045).
6. Hydroxymethylbilane <=> Uroporphyrinogen III. Reaction R03165.
7. Uroporphyrinogen III <=> Coproporphyrinogen III. Reaction R03197.
8. Coproporphyrinogen III <=> Protoporphyrinogen IX. Coproporphyrinogen III + Oxygen <=> Protoporphyrinogen IX + 2 CO2 + 2 H2O (R03220, EC 1.3.3.3). Catalysed by coproporphyrinogen III oxidase: hemF (HZ995_04050). Alternatively: Coproporphyrinogen III + 2 S-Adenosyl-L-methionine <=> Protoporphyrinogen IX + 2 CO2 + 2 L-Methionine + 2 5'-Deoxyadenosine (R06895, EC 1.3.98.3). Catalysed by oxygen-independent coproporphyrinogen III oxidase: hemN (HZ995_01855).
9. Protoporphyrinogen IX => Protoporphyrin. Protoporphyrinogen IX + 3 Acceptor <=> Protoporphyrin + 3 Reduced acceptor (R12605, EC 1.3.99.-). Catalysed by protoporphyrinogen IX oxidase: hemJ (HZ995_06200).
10. Protoporphyrin <=> Heme. Reaction R00310.

Reaction sequence 11 (genes listed for only part of it)
1. Acetyl-CoA + Oxaloacetate <=> Citrate. Citrate + CoA <=> Acetyl-CoA + H2O + Oxaloacetate (R00351, EC 2.3.3.1). Catalysed by citrate synthase: gltA (HZ995_13320).
2. Citrate <=> cis-Aconitate. Citrate <=> cis-Aconitate + H2O (R01325, EC 4.2.1.3). Catalysed by aconitate hydratase 2 / 2-methylisocitrate dehydratase: HZ995_11570.
3. cis-Aconitate <=> Isocitrate. Isocitrate <=> cis-Aconitate + H2O (R01900, EC 4.2.1.3). Catalysed by aconitate hydratase 2 / 2-methylisocitrate dehydratase: HZ995_11570.
4. Isocitrate <=> Glyoxylate. Reaction R00479.
5. Acetyl-CoA + Glyoxylate => (S)-Malate. Reaction R00472 or R00473 then R10612.
6. (S)-Malate <=> Oxaloacetate. (S)-Malate + NAD+ <=> Oxaloacetate + NADH + H+ (R00342, EC 1.1.1.37). Catalysed by malate dehydrogenase: mdh (HZ995_03675).

Reaction sequence 12 (genes listed for only part of it)
1. L-Aspartate <=> 4-Phospho-L-aspartate. Reaction R00480 (HZ995_15950), as in step 1 of reaction sequence 8.
2. 4-Phospho-L-aspartate <=> L-Aspartate 4-semialdehyde. Reaction R02291 (HZ995_08465), as in step 2 of reaction sequence 8.
3. L-Aspartate 4-semialdehyde <=> L-Homoserine. L-Homoserine + NAD+ <=> L-Aspartate 4-semialdehyde + NADH + H+ (R01773, EC 1.1.1.3). Catalysed by homoserine dehydrogenase: HZ995_01020. Alternatively: L-Homoserine + NADP+ <=> L-Aspartate 4-semialdehyde + NADPH + H+ (R01775, EC 1.1.1.3). Catalysed by homoserine dehydrogenase: HZ995_01020.
4. L-Homoserine <=> O-Phospho-L-homoserine. Reaction R01771.
5. O-Phospho-L-homoserine <=> L-Threonine. Reaction R01466.

Reaction sequence 13 (genes listed for only part of it)
1. Ammonia <=> L-Glutamine. ATP + L-Glutamate + Ammonia <=> ADP + Orthophosphate + L-Glutamine (R00253, EC 6.3.1.2). Catalysed by glutamine synthetase: HZ995_05355.
2. L-Glutamine <=> Carbamoyl phosphate. 2 ATP + L-Glutamine + HCO3- + H2O <=> 2 ADP + Orthophosphate + L-Glutamate + Carbamoyl phosphate (R00575, EC 6.3.5.5). Catalysed by carbamoyl-phosphate synthase large subunit: carB (HZ995_02550); carbamoyl-phosphate synthase small subunit: carA (HZ995_02425).
3. Carbamoyl phosphate <=> L-Citrulline. Carbamoyl phosphate + L-Ornithine <=> Orthophosphate + L-Citrulline (R01398, EC 2.1.3.3). Catalysed by ornithine carbamoyltransferase: argF (HZ995_10385).
4. L-Citrulline <=> N-(L-Arginino)succinate. Reaction R01954.
5. N-(L-Arginino)succinate <=> L-Arginine. N-(L-Arginino)succinate <=> Fumarate + L-Arginine (R01086, EC 4.3.2.1). Catalysed by argininosuccinate lyase: argH (HZ995_03745).
6. L-Arginine <=> CO2 + Ammonia. Reaction R13308.

Reaction sequence 14 (genes listed for only part of it)
1. Dimethylallyl diphosphate + Isopentenyl diphosphate <=> Geranyl diphosphate. Dimethylallyl diphosphate + Isopentenyl diphosphate <=> Diphosphate + Geranyl diphosphate (R01658, EC 2.5.1.1). Catalysed by farnesyl diphosphate synthase: HZ995_05585.
2. Geranyl diphosphate + Isopentenyl diphosphate <=> trans,trans-Farnesyl diphosphate. Geranyl diphosphate + Isopentenyl diphosphate <=> Diphosphate + trans,trans-Farnesyl diphosphate (R02003, EC 2.5.1.10). Catalysed by farnesyl diphosphate synthase: HZ995_05585.
3. trans,trans-Farnesyl diphosphate + Isopentenyl diphosphate <=> Geranylgeranyl diphosphate. Reaction R02061.

Further reactions
* Geranylgeranyl diphosphate <=> Prephytoene diphosphate. 2 Geranylgeranyl diphosphate <=> Diphosphate + Prephytoene diphosphate (R02065, EC 2.5.1.32). Catalysed by 15-cis-phytoene synthase: HZ995_13460.
* Prephytoene diphosphate <=> 15-cis-Phytoene. Prephytoene diphosphate <=> Diphosphate + 15-cis-Phytoene (R04218, EC 2.5.1.32). Catalysed by 15-cis-phytoene synthase: HZ995_13460.
* Acetyl-CoA <=> Acetoacetyl-CoA. 2 Acetyl-CoA <=> CoA + Acetoacetyl-CoA (R00238, EC 2.3.1.9). Catalysed by acetyl-CoA C-acetyltransferase: HZ995_00880, HZ995_01740, HZ995_03760, HZ995_05210, HZ995_05295.
* Glycolate + Oxygen <=> Glyoxylate + Hydrogen peroxide (R00475, EC 1.1.3.15). Catalysed by glycolate dehydrogenase iron-sulfur subunit: glcF (HZ995_05110).
* Glycine <=> Ammonia. Glycine + Tetrahydrofolate + NAD+ <=> 5,10-Methylenetetrahydrofolate + Ammonia + CO2 + NADH + H+ (R01221, EC 1.4.1.27). Catalysed by glycine cleavage system P protein (glycine dehydrogenase): gcvP (HZ995_03290); dihydrolipoyl dehydrogenase: lpdA (HZ995_00785), lpdA (HZ995_03700), lpdA (HZ995_13135); glycine cleavage system T protein (aminomethyltransferase): gcvT (HZ995_03300); glycine cleavage system H protein: gcvH (HZ995_03295).
* GTP <=> 2,5-Diamino-6-(5-phospho-D-ribosylamino)pyrimidin-4(3H)-one. GTP + 4 H2O <=> Formate + 2,5-Diamino-6-(5-phospho-D-ribosylamino)pyrimidin-4(3H)-one + 2 Orthophosphate (R00425, EC 3.5.4.25). Catalysed by GTP cyclohydrolase II: ribA (HZ995_07310); 3,4-dihydroxy 2-butanone 4-phosphate synthase / GTP cyclohydrolase II: ribB (HZ995_00095).
* 2,5-Diamino-6-(5-phospho-D-ribosylamino)pyrimidin-4(3H)-one <=> 5-Amino-6-(5'-phosphoribosylamino)uracil. 2,5-Diamino-6-(5-phospho-D-ribosylamino)pyrimidin-4(3H)-one + H2O <=> 5-Amino-6-(5'-phosphoribosylamino)uracil + Ammonia (R03459, EC 3.5.4.26). Catalysed by diaminohydroxyphosphoribosylaminopyrimidine deaminase / 5-amino-6-(5-phosphoribosylamino)uracil reductase: ribD (HZ995_00120).
* 5-Amino-6-(5'-phosphoribosylamino)uracil <=> 5-Amino-6-(5'-phospho-D-ribitylamino)uracil. 5-Amino-6-(5'-phospho-D-ribitylamino)uracil + NADP+ <=> 5-Amino-6-(5'-phosphoribosylamino)uracil + NADPH + H+ (R03458, EC 1.1.1.193). Catalysed by diaminohydroxyphosphoribosylaminopyrimidine deaminase / 5-amino-6-(5-phosphoribosylamino)uracil reductase: ribD.
* D-Ribulose 5-phosphate <=> L-3,4-Dihydroxybutan-2-one 4-phosphate. D-Ribulose 5-phosphate <=> L-3,4-Dihydroxybutan-2-one 4-phosphate + Formate (R07281, EC 4.1.99.12). Catalysed by 3,4-dihydroxy 2-butanone 4-phosphate synthase / GTP cyclohydrolase II: ribB.
* Riboflavin <=> FMN. ATP + Riboflavin <=> ADP + FMN (R00549, EC 2.7.1.26). Catalysed by riboflavin kinase / FMN adenylyltransferase: HZ995_02595.
* FMN <=> FAD. ATP + FMN <=> Diphosphate + FAD (R00161, EC 2.7.7.2). Catalysed by riboflavin kinase / FMN adenylyltransferase: HZ995_02595.
* Demethylmenaquinol <=> Menaquinol. Demethylmenaquinol + S-Adenosyl-L-methionine <=> Menaquinol + S-Adenosyl-L-homocysteine (R09736, EC 2.1.1.163). Catalysed by demethylmenaquinone methyltransferase / 2-methoxy-6-polyprenyl-1,4-benzoquinol methylase: ubiE (HZ995_07650).
* 2-Polyprenyl-6-hydroxyphenol <=> 2-Polyprenyl-6-methoxyphenol. 2-Polyprenyl-6-hydroxyphenol + S-Adenosyl-L-methionine <=> 2-Polyprenyl-6-methoxyphenol + S-Adenosyl-L-homocysteine (R08769, EC 2.1.1.222). Catalysed by 2-polyprenyl-6-hydroxyphenyl methylase / 3-demethylubiquinone-9 3-methyltransferase: ubiG (HZ995_06000).
* 2-Polyprenyl-6-methoxyphenol <=> 2-Methoxy-6-all-trans-polyprenyl-1,4-benzoquinol. 2-Polyprenyl-6-methoxyphenol + Oxygen <=> 2-Methoxy-6-all-trans-polyprenyl-1,4-benzoquinol + H2O (R12658, EC 1.14.13.-). Catalysed by 2-octaprenyl-6-methoxyphenol hydroxylase: HZ995_07340.
* 2-Methoxy-6-all-trans-polyprenyl-1,4-benzoquinol <=> 5-Methoxy-2-methyl-3-(all-trans-polyprenyl)benzene-1,4-diol. S-Adenosyl-L-methionine + 2-Methoxy-6-all-trans-polyprenyl-1,4-benzoquinol <=> S-Adenosyl-L-homocysteine + 5-Methoxy-2-methyl-3-(all-trans-polyprenyl)benzene-1,4-diol (R09737, EC 2.1.1.201). Catalysed by demethylmenaquinone methyltransferase / 2-methoxy-6-polyprenyl-1,4-benzoquinol methylase: ubiE.
* 3-Demethylubiquinol <=> Ubiquinol. S-Adenosyl-L-methionine + 3-Demethylubiquinol <=> S-Adenosyl-L-homocysteine + Ubiquinol (R12657, EC 2.1.1.64). Catalysed by 2-polyprenyl-6-hydroxyphenyl methylase / 3-demethylubiquinone-9 3-methyltransferase: ubiG.
* Glycine <=> 5-Aminolevulinate. Succinyl-CoA + Glycine <=> 5-Aminolevulinate + CoA + CO2 (R00830, EC 2.3.1.37). Catalysed by 5-aminolevulinate synthase: hemA (HZ995_11895), hemA (HZ995_14460).
* Uroporphyrinogen III <=> Precorrin 2. 2 S-Adenosyl-L-methionine + Uroporphyrinogen III <=> 2 S-Adenosyl-L-homocysteine + Precorrin 2 (R03194, EC 2.1.1.107). Catalysed by uroporphyrin-III C-methyltransferase: cobA (HZ995_01245).

The pathway described above: Biosynthesis of secondary metabolites - Cognatishimia activa
KEGG pathway cact01110
Class: Pathway map
